Path2Models BMID000000142504: Arginine and proline metabolism
Organism: Enterococcus faecalis str. Symbioflor 1
24 reactions and 23 genes.
The model assigns no subsystems; reactions are grouped by the KEGG pathway of their KEGG reaction, so a group may be only a fragment of its pathway. Arrows are two-way because the pipeline did not curate directions.

1. L-Glutamate:ammonia ligase (ADP-forming), EC 6.3.1.2
   H(+) + L-glutamine zwitterion + ADP + phosphate <-> NH4(+) + ATP + L-glutamate  (intracellular)
   Genes: EFS1_1760

2. L-Glutamate:NADP+ oxidoreductase (deaminating), EC 1.4.1.13, 1.4.1.2, 1.4.1.3, 1.4.1.4
   H2O + NADP(+) + L-glutamate <-> H(+) + NH4(+) + 2-oxoglutarate + NADPH  (intracellular)
   Genes: EFS1_1240 or EFS1_2038

3. L-glutamate:NAD+ oxidoreductase (deaminating), EC 1.4.1.2, 1.4.1.3, 1.4.1.4
   H2O + NAD(+) + L-glutamate <-> H(+) + NADH(2-) + NH4(+) + 2-oxoglutarate  (intracellular)
   Genes: EFS1_1240 or EFS1_2038

4. L-Proline:NAD+ 5-oxidoreductase, EC 1.5.1.2, 1.5.99.8
   H(+) + H(+) + NADH(2-) + (S)-1-pyrroline-5-carboxylate <-> L-proline + NAD(+)  (intracellular)
   Genes: EFS1_0784 or EFS1_1949

5. trans-4-Hydroxy-L-proline:NAD+ 5-oxidoreductase, EC 1.5.1.12, 1.5.1.2
   H(+) + H(+) + NADH(2-) + 1-pyrroline-3-hydroxy-5-carboxylate <-> NAD(+) + trans-4-hydroxy-L-proline zwitterion  (intracellular)
   Genes: EFS1_0784 or EFS1_1949

6. trans-4-Hydroxy-L-proline:NADP+ 5-oxidoreductase, EC 1.5.1.12, 1.5.1.2
   H(+) + H(+) + NADPH + 1-pyrroline-3-hydroxy-5-carboxylate <-> NADP(+) + trans-4-hydroxy-L-proline zwitterion  (intracellular)
   Genes: EFS1_0784 or EFS1_1949

7. trans-4-Hydroxy-L-proline:(acceptor) oxidoreductase, EC 1.5.-.-, 1.5.1.12, 1.5.99.8
   H(+) + FADH2 + 1-pyrroline-3-hydroxy-5-carboxylate <-> trans-4-hydroxy-L-proline zwitterion + FAD  (intracellular)
   Genes: EFS1_0784 or EFS1_1949

8. L-Proline:NADP+ 5-oxidoreductase, EC 1.5.1.2
   2 H(+) + (S)-1-pyrroline-5-carboxylate + NADPH <-> L-proline + NADP(+)  (intracellular)
   Genes: EFS1_0784 or EFS1_1949

9. L-glutamate-5-semialdehyde:NADP+ 5-oxidoreductase (phosphorylating), EC 1.2.1.41
   H(+) + L-gamma-glutamyl phosphate(2-) + NADPH <-> L-glutamic 5-semialdehyde zwitterion + NADP(+) + phosphate  (intracellular)
   Genes: EFS1_0038

10. L-Arginine,NADPH:oxygen oxidoreductase (nitric-oxide-forming), EC 1.14.13.165, 1.14.13.39
   4 H2O + 2 L-citrulline zwitterion + 2 nitric oxide + 3 NADP(+) <-> H(+) + 4 dioxygen + 3 NADPH + 2 L-argininium(1+)  (intracellular)
   Genes: EFS1_0099

11. L-Arginine iminohydrolase, EC 3.5.3.15, 3.5.3.6
   H2O + L-argininium(1+) <-> NH4(+) + L-citrulline zwitterion  (intracellular)
   Genes: EFS1_0099

12. Carbamoyl-phosphate:L-ornithine carbamoyltransferase, EC 2.1.3.3
   H(+) + L-citrulline zwitterion + phosphate <-> L-ornithinium(1+) + carbamoyl phosphate(2-)  (intracellular)
   Genes: EFS1_0100

13. L-ornithine ammonia-lyase (cyclizing; L-proline-forming), EC 4.3.1.12
   L-ornithinium(1+) <-> L-proline + NH4(+)  (intracellular)
   Genes: EFS1_0111

14. ATP:carbamate phosphotransferase, EC 2.7.2.2
   2 H(+) + carbamoyl phosphate(2-) + ADP <-> CO(2) + NH4(+) + ATP  (intracellular)
   Genes: EFS1_0101 or EFS1_0269 or EFS1_0581 or EFS1_2053

15. Carbon-dioxide:ammonia ligase (ADP-forming,carbamate-phosphorylating), EC 6.3.4.16
   3 H(+) + carbamoyl phosphate(2-) + 2 ADP + phosphate <-> CO(2) + NH4(+) + H2O + 2 ATP  (intracellular)
   Genes: EFS1_0101 or EFS1_0269 or EFS1_0581 or EFS1_2053

16. 4-Guanidinobutanamide amidohydrolase, EC 3.5.1.4
   H2O + 4-guanidiniumylbutanamide(1+) <-> 4-guanidinobutanoic acid zwitterion + NH4(+)  (intracellular)
   Genes: EFS1_0582 or EFS1_2418

17. Agmatine iminohydrolase, EC 3.5.3.12
   H2O + agmatinium(2+) <-> N-carbamoylputrescinium(1+) + NH4(+)  (intracellular)
   Genes: EFS1_0580

18. Creatinine iminohydrolase, EC 3.5.4.1, 3.5.4.21
   H(+) + creatinine + H2O <-> NH4(+) + N-methylhydantoin  (intracellular)
   Genes: EFS1_0273

19. L-Glutamine amidohydrolase, EC 1.4.1.13, 1.4.7.1, 3.5.1.2, 3.5.1.38, 4.3.3.6, 6.3.5.4, 6.3.5.5
   H2O + L-glutamine zwitterion <-> NH4(+) + L-glutamate  (intracellular)
   Genes: EFS1_1760

20. ATP:L-glutamate 5-phosphotransferase, EC 2.7.2.11
   ATP + L-glutamate <-> L-gamma-glutamyl phosphate(2-) + ADP  (intracellular)
   Genes: EFS1_0039

21. L-proline:(acceptor) oxidoreductase, EC 1.5.99.8
   H(+) + AH2 + (S)-1-pyrroline-5-carboxylate <-> L-proline + an oxidized electron acceptor  (intracellular)
   Genes: EFS1_0784 or EFS1_1949

22. D-4-Hydroxy-2-oxoglutarate glyoxylate-lyase, EC 4.1.1.3, 4.1.2.14, 4.1.3.16
   pyruvate + glyoxylate <-> D-4-hydroxy-2-oxoglutarate  (intracellular)
   Genes: EFS1_2717 or EFS1_2724 or EFS1_0304 or EFS1_2562

23. acetyl-CoA:putrescine N-acetyltransferase, EC 2.3.1.57
   H(+) + N-acetylputrescinium + CoA <-> putrescine + acetyl-CoA(4-)  (intracellular)
   Genes: EFS1_0911

24. N-Acetylputrescine acetylhydrolase, EC 3.5.1.62
   putrescine + acetate <-> N-acetylputrescinium + H2O  (intracellular)
   Genes: EFS1_0911